2-Oxocarboxylic acid metabolism - Streptococcus anginosus SA1
KEGG pathway sans01210
Organism: Streptococcus anginosus SA1 (Prokaryotes > Bacteria > Bacilli > Streptococcus)
Derived from the reference map by orthology, which does not show that the pathway is active here.
Class: Pathway map

[Citrate cycle, first carbon oxidation, oxaloacetate => 2-oxoglutarate (module M00010, complete in this genome)]
1) Oxaloacetate + Acetyl-CoA => Citrate. Citrate + CoA <=> Acetyl-CoA + H2O + Oxaloacetate (R00351, EC 2.3.3.5). Catalysed by 2-methylcitrate synthase: DK43_07455.
2) Citrate => Isocitrate. Citrate <=> cis-Aconitate + H2O (R01325, EC 4.2.1.3). Catalysed by aconitate hydratase A / 2-methylisocitrate dehydratase: DK43_07460. Then: Isocitrate <=> cis-Aconitate + H2O (R01900, EC 4.2.1.3). Catalysed by aconitate hydratase A / 2-methylisocitrate dehydratase: DK43_07460. Alternatively: Citrate <=> Isocitrate (R01324, EC 4.2.1.3). Catalysed by aconitate hydratase A / 2-methylisocitrate dehydratase: DK43_07460.
3) Isocitrate => 2-Oxoglutarate. Isocitrate + NADP+ <=> Oxalosuccinate + NADPH + H+ (R01899, EC 1.1.1.42). Catalysed by isocitrate dehydrogenase: DK43_07450. Then: Oxalosuccinate <=> 2-Oxoglutarate + CO2 (R00268, EC 1.1.1.42). Catalysed by isocitrate dehydrogenase: DK43_07450. Alternatively: Isocitrate + NADP+ <=> 2-Oxoglutarate + CO2 + NADPH + H+ (R00267, EC 1.1.1.42). Catalysed by isocitrate dehydrogenase: DK43_07450.

[Further reactions]
- Pyruvate => (S)-2-Acetolactate. (S)-2-Acetolactate + CO2 <=> 2 Pyruvate (R00226, EC 2.2.1.6). Catalysed by acetolactate synthase I/II/III large subunit: DK43_07095.
- 3-Methyl-2-oxobutanoic acid <=> L-Valine. L-Valine + 2-Oxoglutarate <=> 3-Methyl-2-oxobutanoic acid + L-Glutamate (R01214, EC 2.6.1.42). Catalysed by branched-chain amino acid aminotransferase: DK43_05365.
- 2-Oxobutanoate => (S)-2-Aceto-2-hydroxybutanoate. Pyruvate + 2-Oxobutanoate <=> (S)-2-Aceto-2-hydroxybutanoate + CO2 (R08648, EC 2.2.1.6). Catalysed by acetolactate synthase I/II/III large subunit: DK43_07095.
- (S)-3-Methyl-2-oxopentanoic acid <=> L-Isoleucine. L-Isoleucine + 2-Oxoglutarate <=> (S)-3-Methyl-2-oxopentanoic acid + L-Glutamate (R02199, EC 2.6.1.42). Catalysed by branched-chain amino acid aminotransferase: DK43_05365.
- L-Glutamate => N-Acetyl-L-glutamate. Acetyl-CoA + L-Glutamate <=> CoA + N-Acetyl-L-glutamate (R00259, EC 2.3.1.1). Catalysed by N-acetylglutamate synthase: DK43_01160.
- L-Aspartate => 4-Phospho-L-aspartate. ATP + L-Aspartate <=> ADP + 4-Phospho-L-aspartate (R00480, EC 2.7.2.4). Catalysed by aspartate kinase: DK43_08765.
- 4-Phospho-L-aspartate => L-Aspartate 4-semialdehyde. L-Aspartate 4-semialdehyde + Orthophosphate + NADP+ <=> 4-Phospho-L-aspartate + NADPH + H+ (R02291, EC 1.2.1.11). Catalysed by aspartate-semialdehyde dehydrogenase: DK43_04650.
- 2-Oxoglutarate <=> L-Glutamate. L-Alanine + 2-Oxoglutarate <=> Pyruvate + L-Glutamate (R00258, EC 2.6.1.2). Catalysed by alanine-synthesizing transaminase: DK43_02360.
- 2-Oxoglutarate => Succinyl-CoA. 2-Oxoglutarate + CoA + NAD+ <=> Succinyl-CoA + CO2 + NADH + H+ (R08549, EC 1.2.1.105). Catalysed by dihydrolipoyl dehydrogenase: DK43_05535.
- 2-Oxoadipate => Glutaryl-CoA. 2-Oxoadipate + CoA + NAD+ <=> Glutaryl-CoA + CO2 + NADH + H+ (R01933, EC 1.2.1.-). Catalysed by dihydrolipoyl dehydrogenase: DK43_05535.
- Pyruvate => Acetyl-CoA. Pyruvate + CoA + NAD+ <=> Acetyl-CoA + CO2 + NADH + H+ (R00209, EC 1.2.1.104). Catalysed by pyruvate dehydrogenase E1 component subunit alpha: DK43_05520; pyruvate dehydrogenase E1 component subunit beta: DK43_05525; dihydrolipoyl dehydrogenase: DK43_05535; pyruvate dehydrogenase E2 component (dihydrolipoyllysine-residue acetyltransferase): DK43_05530.
- (S)-2-Acetolactate => (R)-Acetoin. (S)-2-Acetolactate <=> (R)-Acetoin + CO2 (R02948, EC 4.1.1.5). Catalysed by acetolactate decarboxylase: DK43_07090.
- 3-Methyl-2-oxobutanoic acid => 2-Methylpropanoyl-CoA. 3-Methyl-2-oxobutanoic acid + CoA + NAD+ <=> 2-Methylpropanoyl-CoA + CO2 + NADH + H+ (R01210, EC 1.2.1.25). Catalysed by dihydrolipoyl dehydrogenase: DK43_05535.
- 2-Oxobutanoate <=> (S)-2-Aminobutanoate. (S)-2-Aminobutanoate + 2-Oxoglutarate <=> 2-Oxobutanoate + L-Glutamate (R10991, EC 2.6.1.42). Catalysed by branched-chain amino acid aminotransferase: DK43_05365.
- (S)-3-Methyl-2-oxopentanoic acid => (S)-2-Methylbutanoyl-CoA. (S)-3-Methyl-2-oxopentanoic acid + CoA + NAD+ <=> (S)-2-Methylbutanoyl-CoA + CO2 + NADH + H+ (R03171, EC 1.2.1.25). Catalysed by dihydrolipoyl dehydrogenase: DK43_05535.
- 4-Methyl-2-oxopentanoate <=> L-Leucine. L-Leucine + 2-Oxoglutarate <=> 4-Methyl-2-oxopentanoate + L-Glutamate (R01090, EC 2.6.1.42). Catalysed by branched-chain amino acid aminotransferase: DK43_05365.
- 4-Methyl-2-oxopentanoate => 3-Methylbutanoyl-CoA. 4-Methyl-2-oxopentanoate + CoA + NAD+ <=> 3-Methylbutanoyl-CoA + CO2 + NADH + H+ (R01651, EC 1.2.1.25). Catalysed by dihydrolipoyl dehydrogenase: DK43_05535.
- Links 2-Oxo-5-methylthiopentanoic acid and Homomethionine. 2-Oxo-5-methylthiopentanoic acid + L-Amino acid <=> Homomethionine + 2-Oxo acid (R08622, EC 2.6.1.-). Catalysed by branched-chain amino acid aminotransferase: DK43_05365.
- Links 2-Oxo-6-methylthiohexanoic acid and Dihomomethionine. 2-Oxo-6-methylthiohexanoic acid + L-Amino acid <=> Dihomomethionine + 2-Oxo acid (R08626, EC 2.6.1.-). Catalysed by branched-chain amino acid aminotransferase: DK43_05365.

[Modules complete in this genome]
- Citrate cycle, first carbon oxidation, oxaloacetate => 2-oxoglutarate (M00010)
- Pyruvate oxidation, pyruvate => acetyl-CoA (M00307)
